412419.20 (emmamglass/PATHGENN), a genome-scale metabolic model of Borrelia duttonii Ly: subsystems with one or two reactions
The model file names no subsystems; reactions are grouped by the subsystem or pathway that their identifiers have in BiGG, VMH, KEGG or MetaCyc, so a group may be only a fragment of its pathway.
Identifiers like bdu:BDU_341 are KEGG genes, often of other species, which seem to stand in for this genome's matching genes.

1. Glu-Trna(Gln):L-Glutamine Amido-Ligase(Adp-Forming), EC 6.3.5.7
   ATP + L-Glutamine + Glu-tRNA(Gln) + H2O <=> ADP + L-Glutamate + Gln-tRNA(Gln) + Phosphate + H+  (cytosol)
   Genes: bdu:BDU_341 or bdu:BDU_340 or bdu:BDU_342
2. Asp-tRNA(Asn):L-glutamine amido-ligase (ADP-forming), EC 6.3.5.6
   Asn-tRNA(Asn) + ADP + Phosphate + L-Glutamate + 2 H+ <=> Asp-tRNA(Asn) + H2O + ATP + L-Glutamine  (cytosol)
   Genes: bdu:BDU_341 or bdu:BDU_340 or bdu:BDU_342
Subsystem: Aminoacyl-tRNA biosynthesis

1. ATP:carbamate phosphotransferase, EC 2.7.2.2
   Carbamate + ATP <=> Carbamoylphosphate + ADP  (cytosol)
   Genes: bdu:BDU_857 or haxi:HAALTHF_04080n
Subsystem: Nitrogen metabolism

1. Hexokinase, EC 2.7.1.1, 2.7.1.2
   D-Glucose + ATP <=> D-glucose-6-phosphate + ADP + H+  (cytosol)
   Genes: nmk:CHR53_03970 or myl:C3E77_01360 or bce:BC0441
Subsystem: Streptomycin biosynthesis

1. octanoyl-[acp]:protein N6-octanoyltransferase, EC 2.3.1.181
   Apoprotein + Octanoyl-ACP <=> Protein N6-(octanoyl)lysine + ACP + H+  (cytosol)
   Genes: pcre:NCTC12858_00622
Subsystem: Lipoic acid metabolism

1. 2-phenylacetamide amidohydrolase, EC 3.5.1.4
   2-Phenylacetamide + H2O + H+ <=> NH3 + PACT  (cytosol)
   Genes: lagg:B0E33_10030
2. Phenylacetate-Coa Ligase, EC 6.2.1.30
   PACT + ATP + CoA => Phenylacetyl-CoA + PPi + AMP + 2 H+  (cytosol)
   Genes: dwd:DSCW_47150
Subsystem: Phenylalanine metabolism

1. Sulfatide sulfohydrolase, EC 3.1.6.1, 3.1.6.8
   Sulfatide + H2O <=> Sulfate + Cerebroside + H+  (cytosol)
   Genes: vir:X953_15095
Subsystem: Sphingolipid metabolism

1. Estrone 3-sulfate sulfohydrolase, EC 3.1.6.1, 3.1.6.2
   Estrone 3-sulfate + H2O => Estrone + Sulfate + H+  (cytosol)
   Genes: vir:X953_15095
Subsystem: Steroid hormone biosynthesis

1. Acetyl-Coa C-Acyltransferase, Putative / 3-Ketoacyl-Coa Thiolase, Putative, EC 2.3.1.9
   2 Acetyl-CoA <=> Acetoacetyl-CoA + CoA  (cytosol)
   Genes: bdu:BDU_112
Subsystem: Fatty Acid Degradation

1. Acetyl-Coa C-Acyltransferase, Putative / 3-Ketoacyl-Coa Thiolase, Putative, EC 2.3.1.16, 2.3.1.9
   Butyryl-CoA + Acetyl-CoA <=> 3-Oxohexanoyl-CoA + CoA  (cytosol)
   Genes: bdu:BDU_112
Subsystem: Fatty acid elongation

1. ALAR, EC 5.1.1.1
   L-Alanine <=> D-Alanine  (cytosol)
   Genes: bdu:BDU_159
2. ALAALAr, EC 6.3.2.4
   2 D-Alanine + ATP => Ala-Ala + ADP + Phosphate + H+  (cytosol)
   Genes: bdu:BDU_198
Subsystem: D-Alanine metabolism

1. Adenylyl-Molybdopterin:Molybdate Molybdate Transferase (Amp-Forming), EC 2.10.1.1
   Molybdate + 5'-O-{[({[(5aR,8R,9aR)-2-amino-4-oxo-6-sulfanyl-7-sulfido-3,5,5a,8,9a,10-hexahydro-4H-pyrano[3,2-g]pteridin-8-yl]methoxy}phosphinato)oxy]phosphinato}adenosine + H+ <=> Mo-molybdopterin + H2O + AMP  (cytosol)
   Genes: aai:AARI_04680 or iva:Isova_2221
Subsystem: molybdenum cofactor biosynthesis

1. ANPRT, EC 2.4.2.18
   Anthranilate + PRPP => N-5-phosphoribosyl-anthranilate + PPi + H+  (cytosol)
   Genes: daa:AKL17_1428
Subsystem: Phenylalanine, tyrosine and tryptophan biosynthesis

1. Phosphoenolpyruvate:glycerone phosphotransferase, EC 2.7.1.121
   Glycerone + Phosphoenolpyruvate => Pyruvate + Glycerone-phosphate  (cytosol)
   Genes: cms:CMS0705 or mant:BHD05_11420
Subsystem: glycerol degradation V

1. Acetate Kinase (Ec:2.7.2.1), EC 2.7.2.15
   ATP + Acetate <=> Acetylphosphate + ADP  (cytosol)
   Genes: bdu:BDU_626
2. Acetyl-Coa:Phosphate Acetyltransferase, EC 2.3.1.8
   Phosphate + Acetyl-CoA <=> CoA + Acetylphosphate  (cytosol)
   Genes: bdu:BDU_590
Subsystem: Taurine and hypotaurine metabolism

1. Benzoyl phosphate phosphohydrolase, EC 3.6.1.7
   Benzoyl phosphate + H2O => Benzoate + Phosphate + H+  (cytosol)
   Genes: bdu:BDU_13012
2. Acylamide aminohydrolase, EC 3.5.1.4
   Benzamide + H2O => NH3 + Benzoate  (cytosol)
   Genes: lagg:B0E33_10030
Subsystem: Aminobenzoate degradation

1. Xylulokinase, EC 2.7.1.17
   D-Lyxulose + ATP <=> D-Xylulose5-phosphate + ADP + H+  (cytosol)
   Genes: ock:EXM22_11490
2. GALU, EC 2.7.7.9
   UTP + Glucose-1-phosphate <=> UDP-glucose + PPi  (cytosol)
   Genes: bdu:BDU_9 or bdu:BDU_207
Subsystem: Pentose and glucuronate interconversions

1. Sedoheptulose 1,7-Bisphosphate D-Glyceraldehyde-3-Phosphate-Lyase, EC 4.1.2.-, 4.1.2.13
   D-Erythrose4-phosphate + Glycerone-phosphate <=> Sedoheptulose 1,7-bisphosphate  (cytosol)
   Genes: bdu:BDU_443
Subsystem: Carbon fixation in photosynthetic organisms

1. Phosphoglycolate Phosphatase, Glyoxysomal, EC 3.1.3.18
   2-Phosphoglycolate + H2O => Glycolate + Phosphate  (cytosol)
   Genes: tpi:TREPR_1028 or bdu:BDU_679
Subsystem: Glyoxylate and dicarboxylate metabolism

1. Cytosol Aminopeptidase, EC 3.4.11.1, 3.4.11.2, 3.4.11.23
   R-S-Cysteinylglycine + H2O <=> R-S-Alanine + Glycine  (cytosol)
   Genes: bdu:BDU_608
2. L-cysteinylglycine dipeptidase, EC 3.4.11.1, 3.4.11.2, 3.4.11.23
   Cys-Gly + H2O <=> L-Cysteine + Glycine  (cytosol)
   Genes: bdu:BDU_608
Subsystem: Glutathione metabolism

1. Acrylamidase, EC 3.5.1.4
   Acrylamide + H2O => Acrylate + NH3  (cytosol)
   Genes: lagg:B0E33_10030
Subsystem: Styrene degradation

1. Indole Acetamide Hydrolase, EC 3.5.1.4
   Indole-3-acetamide + H2O => Indoleacetate + NH3  (cytosol)
   Genes: lagg:B0E33_10030
Subsystem: Tryptophan metabolism

1. Nadh-Dependent Fumarate Reductase, EC 1.3.1.6
   NAD + Succinate <=> Fumarate + NADH + H+  (cytosol)
   Genes: hho:HydHO_0552
Subsystem: Carbon fixation pathways in prokaryotes

1. Acyl-Coenzyme A Ligase, EC 6.2.1.3
   Palmitate + ATP + CoA => Palmitoyl-CoA + PPi + AMP + H+  (cytosol)
   Genes: bdu:BDU_594 or bdu:BDU_141
Subsystem: Fatty acid biosynthesis

1. Carbonic acid hydro-lyase, EC 4.2.1.1
   H2CO3 + H+ <=> H2O + CO2  (cytosol)
   Genes: agu:AS4_30450
Subsystem: cyanate degradation

1. Hydroxymethylglutaryl Coa Synthase, Mitochondrial, EC 2.3.3.10, 4.1.3.5
   H2O + Acetyl-CoA + Acetoacetyl-CoA => CoA + H+ + HMG-CoA  (cytosol)
   Genes: bdu:BDU_686
Subsystem: Synthesis and degradation of ketone bodies

1. ATP:glycerol 3-phosphotransferase, EC 2.7.1.30
   Glycerol + ATP <=> ADP + H+ + Glycerol-3-phosphate  (cytosol)
   Genes: bdu:BDU_241
Subsystem: Glycerolipid metabolism

1. aryl-ester hydrolase, EC 3.1.1.-, 3.1.1.2
   4-Hydroxyphenylacetate + H2O <=> Quinol + Acetate  (cytosol)
Subsystem: Bisphenol degradation

1. Pyruvate:2-Oxobutanoate Acetaldehydetransferase (Decarboxylating), EC 2.2.1.6
   Pyruvate + H+ + 2-Oxobutyrate <=> 2-Aceto-2-hydroxybutanoate + CO2  (cytosol)
Subsystem: Valine, leucine and isoleucine biosynthesis

1. benzene-1,4-diol synthase, EC 3.5.4.-
   p-Aminophenol + H2O + H+ <=> NH3 + Quinol  (cytosol)
Subsystem: 4-aminophenol degradation

1. R09996
   2 NO <=> N2 + O2  (cytosol)
Subsystem: nitrite-dependent anaerobic methane oxidation

1. Isoleucine Transaminase, EC 2.6.1.42
   2-Oxoglutarate + L-Isoleucine <=> L-Glutamate + 3MOP  (cytosol)
Subsystem: Valine, leucine and isoleucine degradation

1. bifurcating [FeFe] hydrogenase, EC 1.12.1.4
   2 H2 + 2 Oxidized-ferredoxins + NAD <=> 2 Reduced-ferredoxins + NADH + 3 H+  (cytosol)
Subsystem: hydrogen production I

1. rxn46348_c, EC 1.3.1.101
   8 NAD(P)+ + (2S)-2,3-bis{[(3R,7R,11R)-3,7,11,15-tetramethylhexadecyl]oxy}propyl phosphate <=> 2,3-Bis-O-(geranylgeranyl)glycerol 1-phosphate + 8 NADH-P-OR-NOP + 8 H+  (cytosol)
2. rxn45744_c
   16 Oxidized-ferredoxins + (2S)-2,3-bis{[(3R,7R,11R)-3,7,11,15-tetramethylhexadecyl]oxy}propyl phosphate <=> 16 H+ + 2,3-Bis-O-(geranylgeranyl)glycerol 1-phosphate + 16 Reduced-ferredoxins  (cytosol)
Subsystem: archaetidylserine and archaetidylethanolamine biosynthesis

1. Acyl-Coa:Sn-Glycerol-3-Phosphate 1-O-Acyltransferase, EC 2.3.1.15
   strcoa + Glycerol-3-phosphate <=> 1-octadecanoyl-sn-glycerol 3-phosphate + CoA  (cytosol)
Subsystem: superpathway of phospholipid biosynthesis I (bacteria)

1. Reduced Flavodoxin:Dinitrogen Oxidoreductase (Atp-Hydrolysing), EC 1.19.6.1
   6 Reduced-flavodoxins + H2O + ATP + 7 H+ + N2 <=> 6 Oxidized-flavodoxins + ADP + Phosphate + 2 NH3  (cytosol)
Subsystem: nitrogen fixation II (flavodoxin)

1. RXN-9458.ce
   2 Fe2+ [extracellular] <=> 2 Fe2+ [cytosol]
Subsystem: iron reduction and absorption

1. L-Tyrosine,L-dopa:oxygen oxidoreductase, EC 1.10.3.1, 1.14.18.1
   O2 + L-Tyrosine => Dopaquinone + H2O  (cytosol)
2. 4-Hydroxyphenylpyruvate:oxygen oxidoreductase (decarboxylating), EC 1.2.3.13
   2 p-hydroxyphenylpyruvate + O2 => 2 4-Hydroxyphenylacetate + 2 CO2  (cytosol)
Subsystem: Tyrosine metabolism

1. L-Lysine:2-Oxoglutarate 6-Aminotransferase
   2-Oxoglutarate + L-Lysine <=> Allysine + L-Glutamate  (cytosol)
Subsystem: L-lysine degradation VI

1. RXN-2802
   2 H2O + Acetyl-CoA => CoA + Glyoxalate + 5 H+  (cytosol)
Subsystem: formaldehyde assimilation I (serine pathway)

1. L-Lysine:Pyruvate Aminotransferase
   Pyruvate + L-Lysine <=> L-Alanine + Allysine  (cytosol)
Subsystem: L-lysine degradation IX

1. L-Alpha-Aminoadipate Delta-Semialdehyde:Nad+ Oxidoreductase, EC 1.2.1.31
   H2O + Allysine + NAD(P)+ <=> 2 H+ + L-2-Aminoadipate + NADH-P-OR-NOP  (cytosol)
Subsystem: L-lysine degradation XI (mammalian)

1. SULFITE-REDUCTASE-FERREDOXIN-RXN, EC 1.8.7.1
   3 H2O + H2S + 6 Oxidized-ferredoxins <=> 6 H+ + Sulfite + 6 Reduced-ferredoxins  (cytosol)
Subsystem: assimilatory sulfate reduction II

1. Formaldehyde dehydrogenase, EC 1.2.1.46
   H2O + NAD + Formaldehyde <=> NADH + Formate + 2 H+  (cytosol)
Subsystem: Chloroalkane and chloroalkene degradation

1. rxn41088_c
   2 Malonyl-acyl-carrierprotein- + 9 NADPH + 8 H+ + Isobutyryl-CoA <=> (E)-8-methyl-6-nonenoate + 5 H2O + 9 NADP + CoA + 2 ACP  (cytosol)
2. RXN-8926
   3 H2O + H+ + Isobutyryl-CoA + 2 Malonyl-acyl-carrierprotein- <=> 4 O2 + CoA + 2 ACP + (E)-8-methyl-6-nonenoate  (cytosol)
Subsystem: capsaicin biosynthesis

1. 3-Methyl-2-Oxobutanoate:Nad+ Oxidoreductase (Coa-Mehtylpropanoylating), EC 1.2.1.25
   NAD + CoA + 3-Methyl-2-oxobutanoate <=> NADH + CO2 + Isobutyryl-CoA  (cytosol)
Subsystem: L-valine degradation I

1. rxn47799_c, EC 1.8.98.6
   CoM + HTP + 2 CO2 + 2 Reduced-ferredoxins <=> CoM-S-S-CoB + 2 Formate + 2 Oxidized-ferredoxins  (cytosol)
Subsystem: coenzyme B/coenzyme M regeneration V (formate-dependent)

1. rxn42401_c, EC 1.8.98.5
   2 H+ + CoM + HTP + 2 Reduced-ferredoxins <=> CoM-S-S-CoB + 2 H2 + 2 Oxidized-ferredoxins  (cytosol)
Subsystem: coenzyme B/coenzyme M regeneration IV (H2-dependent)

1. L-Citrulline N5-carbamoyldihydrolase, EC 3.5.1.20
   H2O + 2 H+ + Citrulline <=> CO2 + NH3 + Ornithine  (cytosol)
Subsystem: L-proline biosynthesis II (from arginine)

1. D-glucose transport in via proton symport
   D-Glucose [extracellular] + H+ [extracellular] <=> D-Glucose [cytosol] + H+ [cytosol]
Subsystem: 1,3-propanediol biosynthesis (engineered)